De Novo Triacylglycerol Biosynthesis TG(14:1(9Z)/20:3(8Z,11Z,14Z)/24:1(15Z)) (SMP0073414, PW074430)

Organism: Bos taurus
Category: Metabolite Pathway / Metabolic
Propagated by homology from SMP0032596

Summary
A triglyceride (TG, triacylglycerol, TAG, or triacylglyceride) is an ester derived from glycerol and three fatty acids. Triglycerides are the main constituents of body fat in humans and other animals, as well as vegetable fat. They are also present in the blood to enable the bidirectional transference of adipose fat and blood glucose from the liver, and are a major component of human skin oils (Wikipedia). De novo biosynthesis of triglycerides is also known as the phosphatidic acid pathway, and it is mainly associated with the liver and adipose tissue. All membrane-localized enzymes are coloured dark green in the image. First, dihydroxyacetone phosphate (or glycerone phosphate) from glycolysis is used by the cytosolic enzyme glycerol-3-phosphate dehydrogenase [NAD(+)] to synthesize sn-glycerol 3-phosphate. Second, the mitochondrial outer membrane enzyme glycerol-3-phosphate acyltransferase esterifies an acyl-group to the sn-1 position of sn-glycerol 3-phosphate to form 1-acyl-sn-glycerol 3-phosphate (lysophosphatidic acid or LPA). The next three steps are localized to the endoplasmic reticulum membrane. The enzyme 1-acyl-sn-glycerol-3-phosphate acyltransferase converts LPA into phosphatidic acid (1,2-diacyl-sn-glycerol 3-phosphate) by esterifying an acyl-group to the sn-2 position of the glycerol backbone. Next, magnesium-dependent phosphatidate phosphatase catalyzes the conversion of phosphatidic acid into diacylglycerol. Last, the enzyme diacylglycerol O-acyltransferase synthesizes triacylglycerol from diacylglycerol and a fatty acyl-CoA.

Proteins
Glycerol-3-phosphate dehydrogenase [NAD(+)], cytoplasmic (GPD1, Q5EA88); Dihydroxyacetone phosphate acyltransferase (GNPAT, A4IF87); Lipin 1 (LPIN1, E1BPE8); Diacylglycerol O-acyltransferase 1 (DGAT1, Q8MK44); 1-acyl-sn-glycerol-3-phosphate acyltransferase alpha (AGPAT1, Q95JH2)

Metabolites
Coenzyme A; DG(14:1(9Z)/20:3(8Z,11Z,14Z)/0:0); Dihomo-gamma-Linolenoyl-CoA; Dihydroxyacetone phosphate; Glycerol 3-phosphate; Hydrogen Ion; LPA(14:1(9Z)/0:0); Myristoleoyl-CoA; NAD; NADH; Nervonoyl-CoA; PA(14:1(9Z)/20:3(8Z,11Z,14Z)); Phosphate; TG(14:1(9Z)/20:3(8Z,11Z,14Z)/24:1(15Z)); Water

Reactions and transport
1. NADH + Dihydroxyacetone phosphate + Hydrogen Ion => NAD + Glycerol 3-phosphate; catalysed by Glycerol-3-phosphate dehydrogenase [NAD(+)], cytoplasmic (GPD1)
2. Myristoleoyl-CoA + Glycerol 3-phosphate => Coenzyme A + LPA(14:1(9Z)/0:0); catalysed by Dihydroxyacetone phosphate acyltransferase (GNPAT)
3. Transport: LPA(14:1(9Z)/0:0) [Mitochondrial Outer Membrane] => LPA(14:1(9Z)/0:0) [Endoplasmic Reticulum Membrane]
4. Dihomo-gamma-Linolenoyl-CoA + LPA(14:1(9Z)/0:0) => Coenzyme A + PA(14:1(9Z)/20:3(8Z,11Z,14Z)); catalysed by 1-acyl-sn-glycerol-3-phosphate acyltransferase alpha (AGPAT1)
5. PA(14:1(9Z)/20:3(8Z,11Z,14Z)) + Water => DG(14:1(9Z)/20:3(8Z,11Z,14Z)/0:0) + Phosphate; catalysed by Lipin 1 (LPIN1)
6. Nervonoyl-CoA + DG(14:1(9Z)/20:3(8Z,11Z,14Z)/0:0) => Coenzyme A + TG(14:1(9Z)/20:3(8Z,11Z,14Z)/24:1(15Z)); catalysed by Diacylglycerol O-acyltransferase 1 (DGAT1)

Linked pathways
Glycolysis via Dihydroxyacetone phosphate

References
PMID 8944226, PMID 16305752, PMID 11860120, PMID 19393038, PMID 11827942, PMID 12077321